Fatty acid elongation in an organism or community that the file does not name
Subsystem of bin8.mdl (vicru93/Community-scale-metabolic-modelling-in-AD), a genome-scale metabolic model of an organism or community that the file does not name. It holds 3 reactions.
The model file names no subsystems; reactions are grouped by the subsystem or pathway that their identifiers have in BiGG, VMH, KEGG or MetaCyc, so a group may be only a fragment of its pathway.

1. (S)-3-Hydroxyhexadecanoyl-CoA hydro-lyase (rxn03240_c0), EC 4.2.1.17, 4.2.1.74
   H2O + (2E)-Hexadecenoyl-CoA => (S)-3-Hydroxyhexadecanoyl-CoA  (cytosol)

2. (S)-3-Hydroxyhexadecanoyl-CoA:NAD+ oxidoreductase (rxn03239_c0), EC 1.1.1.35, 1.1.1.211
   (S)-3-Hydroxyhexadecanoyl-CoA + NAD => 3-Oxopalmitoyl-CoA + NADH + H+  (cytosol)

3. myristoyl-CoA:acetylCoA C-myristoyltransferase (rxn02804_c0), EC 2.3.1.155, 2.3.1.16
   CoA + 3-Oxopalmitoyl-CoA => Acetyl-CoA + Myristoyl-CoA  (cytosol)